Path2Models BMID000000142490: Riboflavin metabolism
Organism: Escherichia coli O7:K1 str. CE10
12 reactions and 10 genes.
The model assigns no subsystems; reactions are grouped by the KEGG pathway of their KEGG reaction, so a group may be only a fragment of its pathway. Arrows are two-way because the pipeline did not curate directions.

1. ATP:FMN adenylyltransferase, EC 2.7.7.2
   H(+) + ATP + flavin mononucleotide <-> diphosphate(3-) + FAD  (intracellular)
   Genes: CE10_0026

2. GTP 7,8-8,9-dihydrolase (diphosphate-forming), EC 3.5.4.25
   3 H2O + GTP <-> 2 H(+) + diphosphate(3-) + formate + 2,5-diamino-4-hydroxy-6-(5-phosphonatoribosylamino)pyrimidine(3-)  (intracellular)
   Genes: CE10_1519

3. 2,5-Diamino-6-hydroxy-4-(5-phosphoribosylamino)-pyrimidine 2-aminohydrolase, EC 3.5.4.26
   H(+) + H2O + 2,5-diamino-4-hydroxy-6-(5-phosphonatoribosylamino)pyrimidine(3-) <-> NH4(+) + 5-amino-6-(5-phospho-D-ribosylamino)uracil  (intracellular)
   Genes: CE10_0381

4. 5-amino-6-(5-phosphoribitylamino)uracil:NADP+ 1'-oxidoreductase, EC 1.1.1.193
   H(+) + 5-amino-6-(5-phospho-D-ribosylamino)uracil + NADPH <-> 5-amino-6-(5-phospho-D-ribitylamino)uracil + NADP(+)  (intracellular)
   Genes: CE10_0381

5. FMNH2:NADP+ oxidoreductase, EC 1.5.1.-, 1.5.1.29, 1.5.1.38, 1.5.1.39
   2 H(+) + flavin mononucleotide + NADPH <-> FMNH2 + NADP(+)  (intracellular)
   Genes: CE10_0965 or CE10_4503

6. FMNH2:NAD+ oxidoreductase, EC 1.5.1.-, 1.5.1.29, 1.5.1.39, 1.5.1.41, 1.5.1.42
   2 H(+) + NADH(2-) + flavin mononucleotide <-> FMNH2 + NAD(+)  (intracellular)
   Genes: CE10_4503 or CE10_0965

7. D-ribulose 5-phosphate formate-lyase (L-3,4-dihydroxybutan-2-one 4-phosphate-forming), EC 4.1.99.12
   H(+) + 1-deoxy-L-glycero-tetrulose 4-phosphate + formate <-> D-ribulose 5-phosphate(2-)  (intracellular)
   Genes: CE10_3571

8. riboflavin-5-phosphate phosphohydrolase (acid optimum), EC 3.1.3.-, 3.1.3.2
   H2O + flavin mononucleotide <-> riboflavin + phosphate  (intracellular)
   Genes: CE10_1008 or CE10_4769

9. ATP:riboflavin 5'-phosphotransferase, EC 2.7.1.26
   H(+) + flavin mononucleotide + ADP <-> riboflavin + ATP  (intracellular)
   Genes: CE10_0026

10. 6,7-Dimethyl-8-(1-D-ribityl)lumazine:6,7-dimethyl-8-(1-D-ribityl)lumazine 2,3-butanediyltransferase, EC 2.5.1.9
   H(+) + riboflavin + 5-amino-6-(D-ribitylamino)uracil <-> H(+) + 2 6,7-dimethyl-8-(1-D-ribityl)lumazine  (intracellular)
   Genes: CE10_1935

11. 5-amino-6-(D-ribitylamino)uracil butanedionetransferase, EC 2.5.1.78, 2.5.1.9
   H(+) + 6,7-dimethyl-8-(1-D-ribityl)lumazine + 2 H2O + phosphate <-> H(+) + 1-deoxy-L-glycero-tetrulose 4-phosphate + 5-amino-6-(D-ribitylamino)uracil  (intracellular)
   Genes: CE10_0382

12. CTP:riboflavin 5'-phosphotransferase, EC 2.7.1.161
   H(+) + CDP + flavin mononucleotide <-> riboflavin + CTP(3-)  (intracellular)
   Genes: CE10_0026